One subsystem of AGORA2 Streptococcus gallolyticus UCN34, a genome-scale metabolic model of Streptococcus gallolyticus UCN34, version 2.01: 10 reactions and 19 genes.

1. 2-Hydroxybutyrate:NAD+ Oxidoreductase, EC 1.1.1.27
   2-Hydroxybutyrate + NAD+ ⇌ 2-Oxobutanoate + H+ + NADH  (cytosol)
   Genes: GALLO_RS05940 or WP_012962118.1 or WP_012962527.1 or GALLO_RS10440 or FOC63_RS09955 or GALLO_RS07055

2. 2-Oxobutanoate formate lyase, EC 2.3.1.54
   2-Oxobutanoate + CoA → Formate + Propanoyl-CoA  (cytosol)
   Genes: GALLO_RS10020

3. Propanoyl-CoA:acetyl-CoA C-acyltransferase
   choloyl-CoA(4-) + Propanoyl-CoA ⇌ 3alpha,7alpha,12alpha-trihydroxy-24-oxo-5beta-cholestan-26-oyl-CoA(4-) + CoA  (cytosol)
   Genes: FOC63_RS09790

4. Phosphate acetyltransferase, EC 2.3.1.8
   phosphate + Propanoyl-CoA → CoA + Propanoyl phosphate  (cytosol)
   Genes: pta or GALLO_RS05380

5. Propionate kinase, EC 2.7.2.1
   ADP + Propanoyl phosphate ⇌ ATP + Propionate  (cytosol)
   Genes: GALLO_RS00670 or WP_012961331.1

6. S 2 Methyl 3 oxopropanoyl CoA pyruvate carboxyltransferase
   (S)-methylmalonyl-CoA(5-) + Pyruvate ⇌ Oxaloacetate + Propanoyl-CoA  (cytosol)
   Genes: WP_012962107.1 or GALLO_RS06980

7. Malonyl CoA pyruvate carboxytransferase
   Malonyl-CoA + Pyruvate ⇌ Acetyl-CoA + Oxaloacetate  (cytosol)
   Genes: WP_012962107.1 or GALLO_RS06980

8. Acetoacetyl Coenzyme A:Acetate Coa-Transferase, EC 6.2.1.16
   Acetoacetate + ATP + CoA → Acetoacetyl-CoA + AMP + Diphosphate  (cytosol)
   Genes: (GALLO_RS09880 or GALLO_RS09875) and unknown gene

9. ATP:branched-chain-fatty-acid 1-phosphotransferase
   ATP + H+ + Isobutyrate, 2-Methylpropanoate ⇌ 2-Methylpropanoyl phosphate + ADP  (cytosol)
   Genes: FOC63_RS05650

10. 3-Oxopropanoate:NADP+ oxidoreductase (decarboxylating, CoA-acetylating)
   CoA + 3-oxopropanoate + NADP+ ⇌ H+ + Malonyl-CoA + NADPH  (cytosol)
   Genes: FOC63_RS09875 or GALLO_RS05860

Genes: GALLO_RS05940, WP_012962118.1, WP_012962527.1, GALLO_RS10440, FOC63_RS09955, GALLO_RS07055, GALLO_RS09880, GALLO_RS09875, FOC63_RS05650, WP_012962107.1, GALLO_RS06980, FOC63_RS09875, GALLO_RS05860, GALLO_RS10020, GALLO_RS00670, WP_012961331.1, FOC63_RS09790, pta, GALLO_RS05380

Subsystem: Propanoate metabolism